Klebsiella_aerogenes_MODEL (pavan-kumar-s/community_modelling): genome-scale metabolic model of Klebsiella aerogenes
File Klebsiella_aerogenes_MODEL.xml in the GitHub repository pavan-kumar-s/community_modelling.

The model has 1739 reactions, 1429 metabolites and 1440 genes. Metabolites by compartment: cytosol 1258, extracellular space 171.
The model file names no subsystems; reactions are grouped by the subsystem or pathway that their identifiers have in BiGG, VMH, KEGG or MetaCyc, so a group may be only a fragment of its pathway.

Subsystems (reactions, genes):
- Exchange and demand reactions: 173, 0
- Reactions with no subsystem: 144, 171
- Glycerophospholipid metabolism: 116, 27
- Purine metabolism: 92, 76
- Transport: 77, 182
- Pyrimidine metabolism: 75, 45
- Transport, Inner Membrane: 59, 127
- Fatty acid biosynthesis: 37, 24
- Transport, extracellular: 34, 41
- Arginine and proline metabolism: 33, 48
- Glycine, serine and threonine metabolism: 31, 45
- Cysteine and methionine metabolism: 30, 35
- Pentose and glucuronate interconversions: 27, 33
- Glycolysis / Gluconeogenesis: 25, 53
- Phenylalanine, tyrosine and tryptophan biosynthesis: 25, 22
- Porphyrin and chlorophyll metabolism: 24, 22
- Alanine, aspartate and glutamate metabolism: 22, 35
- Pentose phosphate pathway: 21, 28
- Inorganic Ion Transport and Metabolism: 20, 43
- Amino sugar and nucleotide sugar metabolism: 19, 17
- Lipopolysaccharide biosynthesis: 19, 22
- Oxidative Phosphorylation: 18, 65
- Nicotinate and nicotinamide metabolism: 18, 20
- Ubiquinone and other terpenoid-quinone biosynthesis: 18, 27
- Galactose metabolism: 16, 28
- Histidine metabolism: 16, 18
- Folate biosynthesis: 15, 13
- Cell Envelope Biosynthesis: 15, 9
- Fatty acid elongation: 14, 11
- Alternate Carbon Metabolism: 14, 23
- Pyruvate metabolism: 13, 18
- Fructose and mannose metabolism: 13, 12
- Starch and sucrose metabolism: 13, 15
- Vitamin B6 metabolism: 13, 15
- Pantothenate and CoA biosynthesis: 13, 12
- Lysine biosynthesis: 12, 13
- Benzoate degradation: 11, 18
- Citrate cycle (TCA cycle): 11, 13
- Valine, leucine and isoleucine biosynthesis: 11, 16
- Terpenoid backbone biosynthesis: 11, 8
- Riboflavin metabolism: 10, 9
- Phenylalanine metabolism: 10, 32
- Fatty Acid Degradation: 10, 13
- Glyoxylate and dicarboxylate metabolism: 10, 23
- Thiamine metabolism: 10, 8
- Lipopolysaccharide Biosynthesis / Recycling: 10, 2
- Nitrogen metabolism: 9, 12
- Transport, Mitochondrial: 9, 9
- Propanoate metabolism: 8, 15
- Glutathione metabolism: 8, 12
- Peptidoglycan biosynthesis: 8, 5
- Nucleotide Salvage Pathway: 8, 6
- Tyrosine metabolism: 8, 8
- One carbon pool by folate: 8, 7
- biotin biosynthesis I: 8, 12
- Methane metabolism: 7, 10
- Streptomycin biosynthesis: 7, 7
- Cofactor and Prosthetic Group Biosynthesis: 7, 11
- Transport, Outer Membrane Porin: 7, 10
- superpathway of chorismate metabolism: 7, 7
- Murein Recycling: 7, 12
- Valine, leucine and isoleucine degradation: 7, 9
- Ascorbate and aldarate metabolism: 6, 4
- molybdenum cofactor biosynthesis: 6, 6
- Glycerolipid metabolism: 5, 15
- Biotin metabolism: 5, 7
- Sulfur metabolism: 5, 6
- Inositol phosphate metabolism: 5, 5
- Citric Acid Cycle: 4, 9
- Butanoate metabolism: 4, 5
- Lysine degradation: 4, 4
- Cysteine Metabolism: 4, 7
- Phosphonate and phosphinate metabolism: 4, 7
- enterobacterial common antigen biosynthesis: 4, 4
- Transport, Vacuolar: 4, 3
- Taurine and hypotaurine metabolism: 3, 4
- Carbon fixation in photosynthetic organisms: 3, 7
- Methionine Metabolism: 3, 4
- D-Glutamine and D-glutamate metabolism: 3, 3
- beta-Alanine metabolism: 3, 7
- glycerol-3-phosphate to cytochrome bo oxidase electron transfer: 2, 4
- Carbon fixation pathways in prokaryotes: 2, 5
- aerobic respiration I (cytochrome c): 2, 17
- Biosynthesis of siderophore group nonribosomal peptides: 2, 3
- Amino Acid Metabolism: 2, 5
- Lipid A-core biosynthesis (E. coli K-12): 2, 4
- 2-deoxy-D-glucose 6-phosphate degradation: 2, 2
- Purine and Pyrimidine Biosynthesis: 2, 2
- Aminobenzoate degradation: 2, 2
- catechol degradation to beta-ketoadipate: 2, 2
- Lipoic acid metabolism: 2, 2
- Murein Biosynthesis: 2, 4
- Respiration: 2, 1
- adenosylcobalamin biosynthesis II (aerobic): 2, 2
- D-Alanine metabolism: 2, 5
- Synthesis and degradation of ketone bodies: 2, 3
- long-chain fatty acid activation: 2, 1
- superpathway of fucose and rhamnose degradation: 2, 2
- thiazole biosynthesis II (aerobic bacteria): 2, 2
- bis(guanylyl molybdenum cofactor) biosynthesis: 2, 1
- (aminomethyl)phosphonate degradation: 1, 1
- mixed acid fermentation: 1, 6
- glycerol degradation I: 1, 1
- superoxide radicals degradation: 1, 3
- TCA cycle VII (acetate-producers): 1, 2
- Oxidoreduction of electron transfer metabolites: 1, 13
- ATP biosynthesis: 1, 9
- superpathway of methylglyoxal degradation: 1, 2
- pyruvate to cytochrome bo oxidase electron transfer: 1, 1
- Valine, leucine, and isoleucine metabolism: 1, 4
- Respiratory chain: 1, 1
- sedoheptulose bisphosphate bypass: 1, 1
- pentose phosphate pathway (oxidative branch) I: 1, 1
- methanogenesis from H2 and CO2: 1, 1
- S-adenosyl-L-methionine cycle I: 1, 1
- Threonine and Lysine Metabolism: 1, 1
- superpathway of (Kdo)2-lipid A biosynthesis: 1, 2
- spermine and spermidine degradation I: 1, 1
- sporopollenin precursors biosynthesis: 1, 1
- Selenoamino acid metabolism: 1, 1
- Cyanoamino acid metabolism: 1, 2
- ARG transport: 1, 1
- ketogluconate metabolism: 1, 1
- L-lysine biosynthesis I: 1, 1
- Teichoic acid biosynthesis: 1, 1
- superpathway of phospholipid biosynthesis I (bacteria): 1, 1
- Peptidoglycan Metabolism: 1, 1
- Anaplerotic Reactions: 1, 1
- glucose and glucose-1-phosphate degradation: 1, 2
- Butirosin and neomycin biosynthesis: 1, 1
- Putative Transporters: 1, 1
- rubber biosynthesis: 1, 1
- glycerol degradation V: 1, 4
- formaldehyde oxidation II (glutathione-dependent): 1, 1
- heterolactic fermentation: 1, 1
- vancomycin resistance I: 1, 1
- Biosynthesis of unsaturated fatty acids: 1, 1
- Tryptophan metabolism: 1, 0
- ophiobolin F biosynthesis: 1, 1
- Phosphate and sulfur: 1, 1
- Quinone Biosynthesis: 1, 1
- Selenocompound metabolism: 1, 1
- L-methionine salvage from L-homocysteine: 1, 1
- Methionine and cysteine metabolism: 1, 1
- Transport, Peroxisomal: 1, 2
- Channel-type facilitator: 1, 2
- L-ascorbate degradation I (bacterial, anaerobic): 1, 3
- trehalose biosynthesis I: 1, 1
- Nucleotide Metabolism: 1, 1
- superpathway of histidine, purine, and pyrimidine biosynthesis: 1, 1
- 9-decynoate biosynthesis: 1, 4
- Cofactor and Prosthetic Group Metabolism: 1, 1
- muropeptide degradation: 1, 1
- pyruvate fermentation to ethanol II: 1, 1
- Alternate Carbon: 1, 1
- superpathway of purine nucleotides de novo biosynthesis II: 1, 1
- Fatty acid activation: 1, 1
- aminopropanol phosphate biosynthesis II: 1, 1
- thiamine diphosphate biosynthesis I (E. coli): 1, 1
- base-degraded thiamine salvage: 1, 1
- L-lysine degradation VII: 1, 0
- cytidylyl molybdenum cofactor biosynthesis: 1, 1
- prenylated FMNH2 biosynthesis: 1, 1
- biotin biosynthesis II: 1, 1
- thiazole biosynthesis I (facultative anaerobic bacteria): 1, 1
- guanylyl molybdenum cofactor biosynthesis: 1, 1
- pyruvate fermentation to acetate and lactate I: 1, 3
- arsenic detoxification (yeast): 1, 1
- methylerythritol phosphate pathway I: 1, 1
- 4-hydroxyphenylacetate degradation: 1, 1
- lipoate biosynthesis and incorporation III (Bacillus): 1, 1
- glycogen degradation I: 1, 2
- iron reduction and absorption: 1, 0

Biomass reaction GramNegativeBiomass auto biomass: 0.00280616 BIOT + 0.219088 L-Glutamine + 0.00280616 Riboflavin + 0.00280616 NADP + 0.00280616 GSH + DNA replication + 0.00280616 Cu2+ + 0.0250106 Bactoprenyl diphosphate + 0.00280616 Ubiquinone-8 + 0.00280616 Menaquinone 8 + 0.00280616 Pyridoxal phosphate + RNA transcription + 0.0177179 dCTP + 0.0311453 Phosphatidylglycerol dioctadecanoyl + 0.00280616 UDP-N-acetylglucosamine + 0.00280616 Co2+ + 0.0143217 TTP + 0.0311453 phosphatidylethanolamine dioctadecanoyl + 0.00280616 Siroheme + 0.375389 L-Leucine + 0.00280616 S-Adenosyl-L-methionine + 0.00280616 Mg + 0.200831 L-Aspartate + 0.135407 GTP + 0.00280616 Fe2+ + 0.00280616 Tetrahydrofolate + Protein biosynthesis + 0.219088 L-Glutamate + 0.0472019 L-Tryptophan + 0.241799 L-Isoleucine + 0.00280616 FMN + 0.00280616 Calomide + 0.00280616 Spermidine + 0.00280616 10-Formyltetrahydrofolate + 0.0761465 L-Cysteine + 0.0792636 L-Histidine + 0.50987 Glycine + 0.00280616 5-Methyltetrahydrofolate + 0.427934 L-Alanine + 0.00280616 Putrescine + 0.184355 L-Proline + 0.0250106 Peptidoglycan polymer (n subunits) + 0.00280616 Zn2+ + 0.200831 L-Asparagine + 0.00280616 FAD + 0.246697 L-Arginine + 0.0143217 dATP + 40.1102 ATP + 0.00280616 fe3 + 0.00280616 Ca2+ + 0.0177179 dGTP + 0.0250106 core oligosaccharide lipid A + 0.00280616 ACP + 0.0908319 UTP + 35.5403 H2O + 0.00280616 Sulfate + 0.00280616 Mn2+ + 0.00280616 2-Demethylmenaquinone 8 + 0.00280616 Heme + 0.120677 L-Tyrosine + 0.179456 L-Serine + 0.00280616 CoA + 0.285438 L-Lysine + 0.352233 L-Valine + 0.0841036 CTP + 0.211073 L-Threonine + 0.00280616 NAD + 0.00280616 K+ + 0.0311453 Stearoylcardiolipin (B. subtilis) + 0.154519 L-Phenylalanine + 0.127801 L-Methionine + 0.00280616 TPP + 0.00280616 Cl- => 0.00280616 Cobinamide + 0.0250106 Peptidoglycan polymer (n-1 subunits) + 0.484597 PPi + 40 H+ + 39.9972 Phosphate + 40 ADP + 0.00280616 Dimethylbenzimidazole + 0.00280616 apo-ACP + Biomass